Pathway: Sulfur cycle - Cobetia sp. AM6
KEGG pathway cobe01320
Organism: Cobetia sp. AM6 (Prokaryotes > Bacteria > other Gammaproteobacteria > Cobetia)
The steps and any description are KEGG's general ones. This genome's genes are matched to them by orthology.
Class: Pathway map

Sulfur is one of the six most common chemical elements CHNOPS that constitute living organisms. This map shows a biogeochemical cycle of sulfur compounds and how different microorganisms are responsible for chemical transformations under different environments including atmospheric, hydrospheric and lithospheric environments. Details of chemical reactions and responsible enzymes are shown in map00920 for Sulfur metabolism. Here chemical transformations are represented by KEGG modules, including sulfur reduction from elemental sulfur to hydrogen sulfide by sulfur-reducing bacteria and archaea, sulfide oxidation from hydrogen sulfide to elemental sulfur by sulfur-oxidizing phototrophs, sulfur oxidataion from thiosulfate to sulfate by sulfur-oxidizing chemotrophs, dissimilatory sulfate reduction by sulfate-reducing bacteria and archaea, and assimilatory sulfate reduction by both prokaryotes and eukaryotes excluding animals.

Assimilatory sulfate reduction, sulfate => H2S (module M00176, partly present):
1. Sulfate => Adenylyl sulfate. ATP + Sulfate <=> Diphosphate + Adenylyl sulfate (R00529, EC 2.7.7.4). Catalysed by bifunctional enzyme CysN/CysC: CLAM6_21490; sulfate adenylyltransferase subunit 1: cysN (CLAM6_10430); sulfate adenylyltransferase subunit 2: cysD_1 (CLAM6_10420), cysD_2 (CLAM6_21500).
2. Adenylyl sulfate => 3'-Phosphoadenylyl sulfate. ATP + Adenylyl sulfate <=> ADP + 3'-Phosphoadenylyl sulfate (R00509, EC 2.7.1.25). Catalysed by bifunctional enzyme CysN/CysC: CLAM6_21490.
3. 3'-Phosphoadenylyl sulfate => Sulfite. Thioredoxin + 3'-Phosphoadenylyl sulfate <=> Thioredoxin disulfide + Sulfite + Adenosine 3',5'-bisphosphate (R02021, EC 1.8.4.8). Catalysed by phosphoadenosine phosphosulfate reductase: cysH (CLAM6_05700).
4. Sulfite => Hydrogen sulfide. Hydrogen sulfide + 3 NADP+ + 3 H2O <=> Sulfite + 3 NADPH + 3 H+ (R00858, EC 1.8.1.2). Catalysed by sulfite reductase (NADPH) hemoprotein beta-component: cysI (CLAM6_17570).

Further reactions:
* Hydrogen sulfide => L-Cysteine. O-Acetyl-L-serine + Hydrogen sulfide <=> L-Cysteine + Acetate (R00897, EC 2.5.1.47). Catalysed by cysteine synthase: CLAM6_05480.
* Links S,S-Dimethyl-beta-propiothetin and Dimethyl sulfide + 3-Hydroxypropanoate. S,S-Dimethyl-beta-propiothetin + H2O <=> Dimethyl sulfide + 3-Hydroxypropanoate (R13452). Catalysed by DMSP lyase: CLAM6_20980.

Modules complete in this genome:
* Cysteine biosynthesis, serine => cysteine (M00021)
* Dimethylsulfoniopropionate (DMSP) degradation, cleavage pathway, DMSP => acetyl-CoA (M00991)
